SRR9220395.asm1 (Gibbons-Lab/2021_microbiome_course_data): Alternate Carbon and Nitrogen source, Amines and Polyamines Metabolism
Organism: an organism or community that the file does not name
7 reactions and 2 genes.
The model file names no subsystems; reactions are grouped by the subsystem or pathway that their identifiers have in BiGG, VMH, KEGG or MetaCyc, so a group may be only a fragment of its pathway.

reaction | equation | compartment | EC | gene rule | PMID
Betaine-aldehyde dehydrogenase | Betaine aldehyde + H2O + NADP+ => Glycine betaine + 2 H+ + NADPH | cytosol | 1.2.1.8 | k141_182_20 | -
CHOLINE-SULFATASE-RXN | Choline sulfate + H2O => Choline + H+ + Sulfate | cytosol | 3.1.6.6 | - | -
Carnitine 3 dehydrogenase | L-Carnitine + NAD+ => 3 dehydrocarnitine + H+ + NADH | cytosol | - | - | -
3 oxoacid CoA transferase  Succinyl CoA dehydrocarnitine | 3 dehydrocarnitine + Succinyl-CoA => 3 dehydrocarnitine coenzyme A + Succinate | cytosol | - | - | -
Glycine betaine CoA C acetyltransferase | CoA + 3 dehydrocarnitine coenzyme A <=> Acetyl-CoA + Glycine betaine coenzyme A | cytosol | - | k141_203_120 | -
Glycine betaine CoA thioesterase | Glycine betaine coenzyme A + H2O => CoA + Glycine betaine + H+ | cytosol | - | - | -
Gamma glutamyl gamma aminobutyric acid dehydrogenase | Gamma-glutamyl-gamma-butyraldehyde + H2O + NAD+ <=> Gamma-glutamyl-gamma aminobutyric acid + 2 H+ + NADH | cytosol | - | - | -